One subsystem of 173.210 (emmamglass/PATHGENN), a genome-scale metabolic model of Leptospira interrogans: 5 reactions and 6 genes.
The model file names no subsystems; reactions are grouped by the subsystem or pathway that their identifiers have in BiGG, VMH, KEGG or MetaCyc, so a group may be only a fragment of its pathway.
Gene identifiers with a prefix, such as sbu:SpiBuddy_3010, appear to be sequence matches in KEGG and can belong to other species.

- NAD + D-Altronate <=> NADH + D-Tagaturonate + H+ in the cytosol. D-Altronate:NAD+ 3-oxidoreductase (EC 1.1.1.58), encoded by sbu:SpiBuddy_3010.
- 2,5-Dioxopentanoate + H2O + NADP <=> NADPH + 2-Oxoglutarate + 2 H+ in the cytosol. 2,5-dioxopentanoate:NADP+ 5-oxidoreductase (EC 1.2.1.26, 1.2.1.3), encoded by sld:T261_0279 or lil:LA_0869.
- Ribitol 5-phosphate + CTP <=> CDP-ribitol + PPi in the cytosol. CTP:D-ribitol-5-phosphate cytidylyltransferase (EC 2.7.7.40), encoded by lis:LIL_10996.
- 2-keto-3-deoxygluconate + NAD <=> 2,5-Diketo-3-deoxy-D-gluconate + NADH + H+ in the cytosol. 2-Dehydro-3-deoxy-D-gluconate:NAD+ 5-oxidoreductase (EC 1.1.1.125, 1.1.1.127), encoded by vba:IMCC26134_10125.
- UTP + Glucose-1-phosphate <=> PPi + UDP-glucose in the cytosol. GALU (EC 2.7.7.9), encoded by lis:LIL_20213.

Genes: sbu:SpiBuddy_3010, sld:T261_0279, lil:LA_0869, lis:LIL_10996, vba:IMCC26134_10125, lis:LIL_20213

Subsystem: Pentose and glucuronate interconversions